Path2Models BMID000000142760: Methane metabolism
Organism: Mycobacterium massiliense str. GO 06
25 reactions and 40 genes.
The model assigns no subsystems; reactions are grouped by the KEGG pathway of their KEGG reaction, so a group may be only a fragment of its pathway. Arrows are two-way because the pipeline did not curate directions.

reaction | equation | compartment | EC | gene rule | PMID
D-fructose-1,6-bisphosphate D-glyceraldehyde-3-phosphate-lyase (glycerone-phosphate-forming) | D-fructofuranose 1,6-bisphosphate(4-) <=> D-glyceraldehyde 3-phosphate + glycerone phosphate | intracellular | 4.1.2.13 | MYCMA_2367 | -
ATP:glycerone phosphotransferase | H(+) + ADP + glycerone phosphate <=> ATP + glycerone | intracellular | 2.7.1.29 | MYCMA_0118 | -
ATP:D-fructose-6-phosphate 1-phosphotransferase | H(+) + D-fructofuranose 1,6-bisphosphate(4-) + ADP <=> ATP + beta-D-fructofuranose 6-phosphate(2-) | intracellular | 2.7.1.11 | MYCMA_1838 or MYCMA_0669 | -
D-Fructose-1,6-bisphosphate 1-phosphohydrolase | H2O + D-fructofuranose 1,6-bisphosphate(4-) <=> beta-D-fructofuranose 6-phosphate(2-) + phosphate | intracellular | 3.1.3.11 | MYCMA_0669 or MYCMA_1838 | -
3-Phosphoserine:2-oxoglutarate aminotransferase | 2-oxoglutarate + O-phospho-L-serine <=> 3-phospho-hydroxypyruvate + L-glutamate | intracellular | 2.6.1.52 | MYCMA_0481 | -
3-Phospho-D-glycerate:NAD+ 2-oxidoreductase | H(+) + NADH(2-) + 3-phospho-hydroxypyruvate <=> 3-phospho-D-glycerate + NAD(+) | intracellular | 1.1.1.95 | MYCMA_1819 | -
2-Phospho-D-glycerate 2,3-phosphomutase | 3-phospho-D-glycerate <=> 2-phospho-D-glycerate | intracellular | 5.4.2.1, 5.4.2.4 | MYCMA_0080 or MYCMA_0890 or MYCMA_0987 or MYCMA_1942 or MYCMA_2253 | -
2-phospho-D-glycerate hydro-lyase (phosphoenolpyruvate-forming) | H2O + phosphoenolpyruvate <=> 2-phospho-D-glycerate | intracellular | 4.2.1.11 | MYCMA_0165 or MYCMA_0620 | -
S-(hydroxymethyl)glutathione dehydrogenase | H(+) + NADH(2-) + S-formylglutathionate(1-) <=> S-(hydroxymethyl)glutathione(1-) + NAD(+) | intracellular | 1.-.-.-, 1.1.1.284 | MYCMA_1092 or MYCMA_2521 | -
methanol:NAD+ oxidoreductase | H(+) + NADH(2-) + formaldehyde <=> methanol + NAD(+) | intracellular | 1.1.1.244 | MYCMA_0183 or MYCMA_0950 or MYCMA_1343 or MYCMA_1367 | -
Methanol:oxygen oxidereductase | hydrogen peroxide + formaldehyde <=> methanol + dioxygen | intracellular | 1.1.3.13 | MYCMA_0183 or MYCMA_0950 or MYCMA_1343 or MYCMA_1367 | -
methanol:ferricytochrome-c oxidoreductase | 2 H(+) + 2 ferrocytochrome c + formaldehyde <=> methanol + 2 ferricytochrome c | intracellular | 1.1.2.7 | MYCMA_0183 or MYCMA_0950 or MYCMA_1343 or MYCMA_1367 | -
L-glutamate:coenzyme F420-0 ligase (GDP-forming) | H(+) + F420-0(2-) + GTP + L-glutamate <=> H(+) + coenzyme F420-1(3-) + GDP(2-) + phosphate | intracellular | 6.3.2.31 | MYCMA_1979 | -
L-glutamate:coenzyme F420-1 ligase (GDP-forming) | H(+) + coenzyme F420-1(3-) + GTP + L-glutamate <=> H(+) + GDP(2-) + coenzyme gamma-F420-2(4-) + phosphate | intracellular | 6.3.2.34 | MYCMA_1979 | -
O-phospho-L-serine phosphohydrolase | H2O + O-phospho-L-serine <=> L-serine + phosphate | intracellular | 3.1.3.2, 3.1.3.26, 3.1.3.3, 3.1.3.8 | MYCMA_1868 | -
5,10-Methylenetetrahydrofolate:glycine hydroxymethyltransferase | (6R)-5,10-methylenetetrahydrofolate + H2O + glycine <=> L-serine + (6S)-5,6,7,8-tetrahydrofolate | intracellular | 2.1.2.1 | MYCMA_0663 or MYCMA_1014 | -
5,10-methylenetetrahydromethanopterin:glycine hydroxymethyltransferase | H2O + glycine + 5,10-methylenetetrahydromethanopterin(3-) <=> L-serine + 5,6,7,8-tetrahydromethanopterin(3-) | intracellular | 2.1.2.-, 2.1.2.1 | MYCMA_0663 | -
L-Serine:glyoxylate aminotransferase | L-serine + glyoxylate <=> glycine + 3-hydroxypyruvate | intracellular | 2.6.1.45 | MYCMA_0663 | -
acetyl-CoA:phosphate acetyltransferase | CoA + acetyl phosphate(2-) <=> acetyl-CoA(4-) + phosphate | intracellular | 2.3.1.8 | MYCMA_2353 | -
Acetate:CoA ligase (AMP-forming) | diphosphate(3-) + AMP + acetyl-CoA(4-) <=> CoA + acetate + ATP | intracellular | 6.2.1.1 | MYCMA_0219 | -
ATP:acetate phosphotransferase | acetyl phosphate(2-) + ADP <=> acetate + ATP | intracellular | 2.7.2.1, 2.7.2.15 | MYCMA_2352 | -
pyruvate:ferredoxin 2-oxidoreductase (CoA-acetylating) | H(+) + CO(2) + reduced ferredoxin + acetyl-CoA(4-) <=> CoA + oxidized ferredoxin + pyruvate | intracellular | 1.2.7.-, 1.2.7.1 | MYCMA_0456 or MYCMA_0457 or MYCMA_0458 or MYCMA_0459 or MYCMA_0974 or MYCMA_2009 or MYCMA_2301 or MYCMA_2660 or MYCMA_2661 or MYCMA_2662 | -
ATP:pyruvate,water phosphotransferase | H2O + pyruvate + ATP <=> 2 H(+) + AMP + phosphoenolpyruvate + phosphate | intracellular | 2.7.9.2 | MYCMA_1429 | -
phosphate:oxaloacetate carboxy-lyase (adding phosphate;phosphoenolpyruvate-forming) | H(+) + oxaloacetate + phosphate <=> CO(2) + H2O + phosphoenolpyruvate | intracellular | 4.1.1.31 | MYCMA_1380 or MYCMA_2495 | -
GTP:2-phospho-L-lactate guanylyltransferase | H(+) + (2S)-2-phospholactate + GTP <=> diphosphate(3-) + L-lactyl-2-diphospho-5'-guanosine | intracellular | 2.7.7.68 | MYCMA_1808 | -